bin35.mdl (vicru93/Community-scale-metabolic-modelling-in-AD): Methane metabolism
Organism: an organism or community that the file does not name
31 reactions and 71 genes.
The model file names no subsystems; reactions are grouped by the subsystem or pathway that their identifiers have in BiGG, VMH, KEGG or MetaCyc, so a group may be only a fragment of its pathway.

- H2O + D-fructose-1,6-bisphosphate => Phosphate + D-fructose-6-phosphate in the cytosol. D-Fructose-1,6-bisphosphate 1-phosphohydrolase (EC 3.1.3.11), encoded by bin35_IDBA_re-assembly_contigs.fa_assembly.RAST.CDS.898 and bin35_IDBA_re-assembly_contigs.fa_assembly.RAST.CDS.898_mRNA. Rhea 11065, 11067; KEGG R00762; MetaNetX MNXR138346.
- D-arabino-6-Phospho-hex-3-ulose <=> D-fructose-6-phosphate in the cytosol. D-arabino-hex-3-ulose-6-phosphate isomerase (EC 5.3.1.27), encoded by bin35_IDBA_re-assembly_contigs.fa_assembly.RAST.CDS.283 and bin35_IDBA_re-assembly_contigs.fa_assembly.RAST.CDS.283_mRNA. Rhea 25903; KEGG R05339; MetaNetX MNXR139358.
- D-fructose-1,6-bisphosphate <=> Glycerone-phosphate + Glyceraldehyde3-phosphate in the cytosol. D-fructose-1,6-bisphosphate D-glyceraldehyde-3-phosphate-lyase (glycerone-phosphate-forming) (EC 4.1.2.13), encoded by bin35_IDBA_re-assembly_contigs.fa_assembly.RAST.CDS.2988. Rhea 14732; KEGG R01068; MetaNetX MNXR99459.
- H+ + 3-Sulfopyruvate => CO2 + Sulfoacetaldehyde in the cytosol. sulfopyruvate carboxy-lyase (EC 4.1.1.79), encoded by bin35_IDBA_re-assembly_contigs.fa_assembly.RAST.CDS.2969. Rhea 20949, 20951; KEGG R05774; MetaNetX MNXR104480.
- GTP + (2S)-2-(phosphonatooxy)propanoate <=> PPi + lactyl-(2)-diphospho-(5')-guanosine in the cytosol. GTP:2-phospho-L-lactate guanylyltransferase (EC 2.7.7.68), encoded by bin35_IDBA_re-assembly_contigs.fa_assembly.RAST.CDS.855 and bin35_IDBA_re-assembly_contigs.fa_assembly.RAST.CDS.855_mRNA. KEGG R09397.
- 7,8-didemethyl-8-hydroxy-5-deazariboflavin + lactyl-(2)-diphospho-(5')-guanosine => H+ + GMP + 10-[(2S,3S,4R)-5-{[(1S)-1-carboxylatoethyl phosphonato]oxy}-2,3,4-trihydroxypentyl]-8-hydroxy- 2,4-dioxo-2H,3H,4H,10H-pyrimido[4,5-b]quinolin-3-ide in the cytosol. (2S)-lactyl-2-diphospho-5'-guanosine:7,8-didemethyl-8-hydroxy-5-deazariboflavin lactylphosphotransferase (EC 2.7.8.28), encoded by bin35_IDBA_re-assembly_contigs.fa_assembly.RAST.CDS.3570_mRNA and bin35_IDBA_re-assembly_contigs.fa_assembly.RAST.CDS.3570. Rhea 27513; KEGG R09398; MetaNetX MNXR139703, MNXR140811.
- L-Glutamate + GTP + 10-[(2S,3S,4R)-5-{[(1S)-1-carboxylatoethyl phosphonato]oxy}-2,3,4-trihydroxypentyl]-8-hydroxy- 2,4-dioxo-2H,3H,4H,10H-pyrimido[4,5-b]quinolin-3-ide => Coenzyme F420-1 + Phosphate + GDP + H+ in the cytosol. L-glutamate:coenzyme F420-0 ligase (GDP-forming) (EC 6.3.2.31), no gene assigned. KEGG R09399; MetaNetX MNXR139704.
- L-Glutamate + GTP + Coenzyme F420-1 => Phosphate + GDP + H+ + Coenzyme F420 in the cytosol. L-glutamate:coenzyme F420-1 ligase (GDP-forming) (EC 6.3.2.34), no gene assigned. KEGG R09400.
- Reduced coenzyme F420 + 5,10-Methylenetetrahydromethanopterin <=> Coenzyme F420 + 5-Methyl-H4MPT in the cytosol. 5,10-Methylenetetrahydromethanopterin:coenzyme-F420 oxidoreductase (EC 1.5.98.2, 1.5.99.11), encoded by bin35_IDBA_re-assembly_contigs.fa_assembly.RAST.CDS.2010_mRNA and bin35_IDBA_re-assembly_contigs.fa_assembly.RAST.CDS.2010. KEGG R04464; MetaNetX MNXR142035, MNXR108905.
- Coenzyme F420 + H2 <=> Reduced coenzyme F420 in the cytosol. Hydrogen:Coenzyme F420 oxidoreductase (EC 1.12.98.1), encoded by bin35_IDBA_re-assembly_contigs.fa_assembly.RAST.CDS.2803 and bin35_IDBA_re-assembly_contigs.fa_assembly.RAST.CDS.2803_mRNA and bin35_IDBA_re-assembly_contigs.fa_assembly.RAST.CDS.2802_mRNA and bin35_IDBA_re-assembly_contigs.fa_assembly.RAST.CDS.2802 and bin35_IDBA_re-assembly_contigs.fa_assembly.RAST.CDS.2800 and bin35_IDBA_re-assembly_contigs.fa_assembly.RAST.CDS.2800_mRNA. Rhea 23763; KEGG R03025; MetaNetX MNXR107897.
- H+ + Coenzyme F420 + 5,10-Methylenetetrahydromethanopterin <=> Reduced coenzyme F420 + 5,10-Methenyltetrahydromethanopterin in the cytosol. 5,10-Methylenetetrahydromethanopterin:coenzyme-F420 oxidoreductase (EC 1.5.99.9, 1.5.98.1, 1.12.98.2), encoded by bin35_IDBA_re-assembly_contigs.fa_assembly.RAST.CDS.2130_mRNA and bin35_IDBA_re-assembly_contigs.fa_assembly.RAST.CDS.2130. KEGG R04456; MetaNetX MNXR108899.
- H2O + 5,10-Methenyltetrahydromethanopterin <=> H+ + 5-Formyl-H4MPT in the cytosol. 5,10-Methenyltetrahydromethanopterin 10-hydrolase (decyclizing) (EC 3.5.4.27), encoded by bin35_IDBA_re-assembly_contigs.fa_assembly.RAST.CDS.68_mRNA and bin35_IDBA_re-assembly_contigs.fa_assembly.RAST.CDS.68. Rhea 19056; KEGG R03464; MetaNetX MNXR141997, MNXR108189.
- Methanofuran + 5-Formyl-H4MPT => H+ + Formylmethanofuran + H4MPT in the cytosol. Formylmethanofuran:5,6,7,8-tetrahydromethanopterin 5-formyltransferase (EC 2.3.1.101), encoded by bin35_IDBA_re-assembly_contigs.fa_assembly.RAST.CDS.3234 and bin35_IDBA_re-assembly_contigs.fa_assembly.RAST.CDS.3234_mRNA. Rhea 18064; KEGG R03390; MetaNetX MNXR139190, MNXR141991.
- Formaldehyde + H4MPT <=> H2O + 5,10-Methylenetetrahydromethanopterin in the cytosol. rxn07847 (EC 4.3.-.-, 4.2.1.147), encoded by bin35_IDBA_re-assembly_contigs.fa_assembly.RAST.CDS.2371. Rhea 24681, 24679; KEGG R08058; MetaNetX MNXR142287, MNXR111639.
- CoM [cytosol] + 5-Methyl-H4MPT [cytosol] + 2 Na+ [cytosol] <=> H4MPT [cytosol] + Methyl CoM [cytosol] + 2 Na+ [extracellular space]. 5-Methyl-5,6,7,8-tetrahydromethanopterin:2-mercaptoethanesulfonate 2-methyltransferas (EC 2.1.1.86), encoded by bin35_IDBA_re-assembly_contigs.fa_assembly.RAST.CDS.259 and bin35_IDBA_re-assembly_contigs.fa_assembly.RAST.CDS.252_mRNA and bin35_IDBA_re-assembly_contigs.fa_assembly.RAST.CDS.259_mRNA and bin35_IDBA_re-assembly_contigs.fa_assembly.RAST.CDS.252 and bin35_IDBA_re-assembly_contigs.fa_assembly.RAST.CDS.256_mRNA and bin35_IDBA_re-assembly_contigs.fa_assembly.RAST.CDS.258_mRNA and bin35_IDBA_re-assembly_contigs.fa_assembly.RAST.CDS.257_mRNA and bin35_IDBA_re-assembly_contigs.fa_assembly.RAST.CDS.257 and bin35_IDBA_re-assembly_contigs.fa_assembly.RAST.CDS.255_mRNA and bin35_IDBA_re-assembly_contigs.fa_assembly.RAST.CDS.254 and bin35_IDBA_re-assembly_contigs.fa_assembly.RAST.CDS.253_mRNA and bin35_IDBA_re-assembly_contigs.fa_assembly.RAST.CDS.258 and bin35_IDBA_re-assembly_contigs.fa_assembly.RAST.CDS.256 and bin35_IDBA_re-assembly_contigs.fa_assembly.RAST.CDS.255 and bin35_IDBA_re-assembly_contigs.fa_assembly.RAST.CDS.254_mRNA and bin35_IDBA_re-assembly_contigs.fa_assembly.RAST.CDS.253. KEGG R04347; MetaNetX MNXR142031, MNXR108830.
- Methyl CoM + HTP <=> H+ + Methane + CoM-S-S-CoB in the cytosol. 2-(Methylthio)ethanesulfonate:N-(7-thioheptanoyl)-3-O-phosphothreonine S-(2-sulfoethyl)thiotransferase (EC 2.8.4.1), encoded by bin35_IDBA_re-assembly_contigs.fa_assembly.RAST.CDS.659_mRNA and bin35_IDBA_re-assembly_contigs.fa_assembly.RAST.CDS.656_mRNA and bin35_IDBA_re-assembly_contigs.fa_assembly.RAST.CDS.659 and bin35_IDBA_re-assembly_contigs.fa_assembly.RAST.CDS.656 and bin35_IDBA_re-assembly_contigs.fa_assembly.RAST.CDS.655 and bin35_IDBA_re-assembly_contigs.fa_assembly.RAST.CDS.655_mRNA. Rhea 12535; KEGG R04541; MetaNetX MNXR108956.
- H+ + CoM-S-S-CoB + Dihydromethanophenazine <=> CoM + HTP + Methanophenazine in the cytosol. Coenzyme B:coenzyme M:methanophenazine oxidoreductase (EC 1.8.98.1), encoded by (bin35_IDBA_re-assembly_contigs.fa_assembly.RAST.CDS.7_mRNA and bin35_IDBA_re-assembly_contigs.fa_assembly.RAST.CDS.7) or (bin35_IDBA_re-assembly_contigs.fa_assembly.RAST.CDS.1954 and bin35_IDBA_re-assembly_contigs.fa_assembly.RAST.CDS.1954_mRNA and bin35_IDBA_re-assembly_contigs.fa_assembly.RAST.CDS.6 and bin35_IDBA_re-assembly_contigs.fa_assembly.RAST.CDS.6_mRNA) or (bin35_IDBA_re-assembly_contigs.fa_assembly.RAST.CDS.1573 and bin35_IDBA_re-assembly_contigs.fa_assembly.RAST.CDS.1953 and bin35_IDBA_re-assembly_contigs.fa_assembly.RAST.CDS.1573_mRNA and bin35_IDBA_re-assembly_contigs.fa_assembly.RAST.CDS.1953_mRNA). Rhea 18088; KEGG R04540; MetaNetX MNXR108955.
- ATP + L-Glutamate + Coenzyme F420 => ADP + Phosphate + H+ + 5-O-({[(2S)-1-{[(1S)-1-carboxylato-4-{[(1S)-1-carboxylato-4-{[(1S)-1,3-dicarboxylatopropyl]amino}-4-oxobutyl]amino}-4-oxobutyl]amino}-1-oxopropan-2-yl]oxy}phosphinato)-1-deoxy-1-(8-hydroxy-2,4-dioxo-2H-pyrimido[4,5-b]quinolin-3-id-10(4H)-yl)-D-ribitol in the cytosol. L-glutamate:coenzyme gamma-F420-2 (ADP-forming) (EC 6.3.2.32), no gene assigned. Rhea 42335; KEGG R09401; MetaNetX MNXR112825.
- CoA + CO + 5-Methyl-H4MPT => Acetyl-CoA + H+ + H4MPT in the cytosol. carbon monoxide dehydrogenase/acetyl-CoA synthase (CODH/ACS) (EC 1.2.99.2, 2.3.1.-, 2.1.1.-, 1.2.7.4, 2.3.1.169), encoded by bin35_IDBA_re-assembly_contigs.fa_assembly.RAST.CDS.3058 and bin35_IDBA_re-assembly_contigs.fa_assembly.RAST.CDS.3663_mRNA and bin35_IDBA_re-assembly_contigs.fa_assembly.RAST.CDS.3663 and bin35_IDBA_re-assembly_contigs.fa_assembly.RAST.CDS.2328 and bin35_IDBA_re-assembly_contigs.fa_assembly.RAST.CDS.3058_mRNA and bin35_IDBA_re-assembly_contigs.fa_assembly.RAST.CDS.2328_mRNA. KEGG R09096; MetaNetX MNXR112539.
- H2O + Acetyl-CoA + 2-Oxoadipate => CoA + H+ + (R)-(homo)2citrate in the cytosol. rxn11858 (EC 4.1.3.-), encoded by bin35_IDBA_re-assembly_contigs.fa_assembly.RAST.CDS.2680 and bin35_IDBA_re-assembly_contigs.fa_assembly.RAST.CDS.2680_mRNA. Rhea 44925, 44927; KEGG R08331; MetaNetX MNXR111882.
- (R)-(homo)2citrate <=> H2O + cis-(homo)2aconitate in the cytosol. (R)-(homo)2citrate dehydratase (EC 4.2.1.114), encoded by bin35_IDBA_re-assembly_contigs.fa_assembly.RAST.CDS.3060_mRNA and bin35_IDBA_re-assembly_contigs.fa_assembly.RAST.CDS.3060 and bin35_IDBA_re-assembly_contigs.fa_assembly.RAST.CDS.3728_mRNA and bin35_IDBA_re-assembly_contigs.fa_assembly.RAST.CDS.3728. KEGG R10392; MetaNetX MNXR104018.
- H2O + cis-(homo)2aconitate <=> (-)threo-iso(homo)2citrate in the cytosol. cis-(homo)2aconitate hydrolase (EC 4.2.1.114), encoded by bin35_IDBA_re-assembly_contigs.fa_assembly.RAST.CDS.3060_mRNA and bin35_IDBA_re-assembly_contigs.fa_assembly.RAST.CDS.3060 and bin35_IDBA_re-assembly_contigs.fa_assembly.RAST.CDS.3728_mRNA and bin35_IDBA_re-assembly_contigs.fa_assembly.RAST.CDS.3728. KEGG R10393; MetaNetX MNXR96661.
- NAD + (-)threo-iso(homo)2citrate => NADH + CO2 + 2-Oxopimelate in the cytosol. (-)-threo-iso(homo)2-citrate:NAD+ oxidoreductase (decarboxylating), encoded by bin35_IDBA_re-assembly_contigs.fa_assembly.RAST.CDS.3146_mRNA and bin35_IDBA_re-assembly_contigs.fa_assembly.RAST.CDS.3146. KEGG R08214.
- H2O + Acetyl-CoA + 2-Oxopimelate => CoA + H+ + (R)-(homo)3citrate in the cytosol. rxn11859 (EC 4.1.3.-), encoded by bin35_IDBA_re-assembly_contigs.fa_assembly.RAST.CDS.2680 and bin35_IDBA_re-assembly_contigs.fa_assembly.RAST.CDS.2680_mRNA. Rhea 44929, 44931; KEGG R08332; MetaNetX MNXR111883.
- (R)-(homo)3citrate <=> H2O + cis-(homo)3aconitate in the cytosol. (R)-(homo)3citrate dehydratase (EC 4.2.1.114), encoded by bin35_IDBA_re-assembly_contigs.fa_assembly.RAST.CDS.3060_mRNA and bin35_IDBA_re-assembly_contigs.fa_assembly.RAST.CDS.3060 and bin35_IDBA_re-assembly_contigs.fa_assembly.RAST.CDS.3728_mRNA and bin35_IDBA_re-assembly_contigs.fa_assembly.RAST.CDS.3728. KEGG R10395; MetaNetX MNXR104019.
- H2O + cis-(homo)3aconitate => (-)threo-iso(homo)3citrate in the cytosol. cis-(homo)3aconitate hydrolase (EC 4.2.1.114), no gene assigned. KEGG R10396; MetaNetX MNXR96662, MNXR113738.
- NAD + (-)threo-iso(homo)3citrate => NADH + CO2 + 2-Oxosuberate in the cytosol. (-)-threo-iso(homo)3-citrate:NAD+ oxidoreductase (decarboxylating), encoded by bin35_IDBA_re-assembly_contigs.fa_assembly.RAST.CDS.3146_mRNA and bin35_IDBA_re-assembly_contigs.fa_assembly.RAST.CDS.3146. KEGG R08215; MetaNetX MNXR116195.
- H+ + 2-Oxosuberate => CO2 + 7-oxoheptanoic acid in the cytosol. rxn11855, no gene assigned. KEGG R08328; MetaNetX MNXR111879.
- GSH + Formaldehyde <=> S-(Hydroxymethyl)glutathione in the cytosol. S-(hydroxymethyl)glutathione synthase (EC 4.4.1.22), no gene assigned. Rhea 22491, 22489; KEGG R06982; MetaNetX MNXR99239.
- ATP + L-Threonine + 7-mercaptoheptanoic acid => ADP + Phosphate + H+ + 7-mercaptoheptanoylthreonine in the cytosol. 7-mercaptoheptanoylthreonine synthase, no gene assigned. KEGG R08323; MetaNetX MNXR95111.
- 7-mercaptoheptanoylthreonine + ATP => ADP + HTP in the cytosol. coenzyme b synthatse (EC 2.7.1.-), no gene assigned. KEGG R08217; MetaNetX MNXR96824.